Fatty acid synthesis in Pseudomonas mendocina DLHK
Subsystem of AGORA2 Pseudomonas mendocina DLHK, a genome-scale metabolic model of Pseudomonas mendocina DLHK, version 2.01. It holds 124 reactions and 41 genes.
Reactions are grouped by the subsystem they have in other AGORA2 strains.

reaction | equation | compartment | EC | gene rule | PMID
2-methylpropionyl-ACPmalonyl-[acyl-carrier-protein] C-acyltransferase (decarboxylating) | 2-methylpropionyl-ACP,isobutyryl-ACP + H+ + Malonyl-[acyl-carrier protein] -> 4-methyl-3-oxo-pentanoyl-ACP + acyl carrier protein + CO2 | cytoplasm | 2.3.1.41 | (A471_RS14395 or A471_RS19220) and A471_RS14795 | -
4-methyl-3-oxo-pentanoyl-ACPNADP+ oxidoreductase | 4-methyl-3-oxo-pentanoyl-ACP + H+ + NADPH <-> 4-methyl-3-hydroxy-pentanoyl-ACP + NADP+ | cytoplasm | 1.1.1.100 | A471_RS01870 or A471_RS13350 or A471_RS13215 or A471_RS09765 or A471_RS13245 or A471_RS07730 or A471_RS13180 or A471_RS04980 or A471_RS14405 | -
acyl-[acyl-carrier-protein] synthetase  (n-C12:0) | acyl carrier protein + ATP + laurate -> AMP + Dodecanoyl-ACP (n-C12:0ACP) + Diphosphate | cytoplasm | 6.2.1.20 | - | -
3-oxoacyl-[acyl-carrier-protein] synthase (n-C14:0) | Dodecanoyl-ACP (n-C12:0ACP) + H+ + Malonyl-[acyl-carrier protein] -> 3-Oxotetradecanoyl-[acyl-carrier protein] + acyl carrier protein + CO2 | cytoplasm | 2.3.1.41 | ((A471_RS14395 or A471_RS19220) and A471_RS14795) or A471_RS02810 | -
3-oxoacyl-[acyl-carrier-protein] reductase (n-C14:0) | 3-Oxotetradecanoyl-[acyl-carrier protein] + H+ + NADPH <-> (R)-3-Hydroxytetradecanoyl-[acyl-carrier protein] + NADP+ | cytoplasm | 1.1.1.100 | A471_RS14405 or A471_RS04980 or A471_RS13180 or A471_RS09765 or A471_RS13215 or A471_RS13245 or A471_RS07730 or A471_RS13350 or A471_RS01870 | -
3-methylbutanoyl-ACPmalonyl-[acyl-carrier-protein] C-acyltransferase (decarboxylating) | 3-methylbutanoyl-ACP,isovaleryl-ACP + H+ + Malonyl-[acyl-carrier protein] -> 5-methyl-3-oxo-hexanoyl-ACP + acyl carrier protein + CO2 | cytoplasm | 2.3.1.41 | (A471_RS19220 or A471_RS14395) and A471_RS14795 | -
5-methyl-3-oxo-hexanoyl-ACPNADP+ oxidoreductase | 5-methyl-3-oxo-hexanoyl-ACP + H+ + NADPH <-> 5-methyl-3-hydroxy-hexanoyl-ACP + NADP+ | cytoplasm | 1.1.1.100 | A471_RS14405 or A471_RS04980 or A471_RS13180 or A471_RS13245 or A471_RS07730 or A471_RS13215 or A471_RS09765 or A471_RS13350 or A471_RS01870 | -
5-methyl-3-hydroxy-hexanoyl-ACP hydro-lyase | 5-methyl-3-hydroxy-hexanoyl-ACP -> 5-methyl-trans-hex-2-enoyl-ACP + H2O | cytoplasm | 4.2.1.59 | - | -
5-methyl-trans-hex-2-enoyl-ACPNAD+ oxidoreductase (A-specific) | 5-methyl-trans-hex-2-enoyl-ACP + H+ + NADH -> 5-methyl-hexanoyl-ACP + NAD+ | cytoplasm | 1.3.1.9 | A471_RS13290 or A471_RS00825 | -
5-methyl-hexanoyl-ACPmalonyl-[acyl-carrier-protein] C-acyltransferase (decarboxylating) | 5-methyl-hexanoyl-ACP + H+ + Malonyl-[acyl-carrier protein] -> 7-methyl-3-oxo-octanoyl-ACP + acyl carrier protein + CO2 | cytoplasm | 2.3.1.41 | (A471_RS14395 or A471_RS19220) and A471_RS14795 | -
7-methyl-3-oxo-octanoyl-ACPNADP+ oxidoreductase | 7-methyl-3-oxo-octanoyl-ACP + H+ + NADPH <-> 7-methyl-3-hydroxy-octanoyl-ACP + NADP+ | cytoplasm | 1.1.1.100 | A471_RS13350 or A471_RS01870 or A471_RS13215 or A471_RS09765 or A471_RS07730 or A471_RS13245 or A471_RS13180 or A471_RS14405 or A471_RS04980 | -
7-methyl-3-hydroxy-octanoyl-ACP hydro-lyase | 7-methyl-3-hydroxy-octanoyl-ACP -> 7-methyl-trans-oct-2-enoyl-ACP + H2O | cytoplasm | 4.2.1.59 | - | -
7-methyl-trans-oct-2-enoyl-ACPNAD+ oxidoreductase (A-specific) | 7-methyl-trans-oct-2-enoyl-ACP + H+ + NADH -> 7-methyl-octanoyl-ACP + NAD+ | cytoplasm | 1.3.1.9 | A471_RS13290 or A471_RS00825 | -
7-methyl-octanoyl-ACPmalonyl-[acyl-carrier-protein] C-acyltransferase (decarboxylating) | 7-methyl-octanoyl-ACP + H+ + Malonyl-[acyl-carrier protein] -> 9-methyl-3-oxo-decanoyl-ACP + acyl carrier protein + CO2 | cytoplasm | 2.3.1.41 | (A471_RS19220 or A471_RS14395) and A471_RS14795 | -
9-methyl-3-oxo-decanoyl-ACPNADP+ oxidoreductase | 9-methyl-3-oxo-decanoyl-ACP + H+ + NADPH <-> 9-methyl-3-hydroxy-decanoyl-ACP + NADP+ | cytoplasm | 1.1.1.100 | A471_RS04980 or A471_RS14405 or A471_RS13180 or A471_RS09765 or A471_RS13215 or A471_RS07730 or A471_RS13245 or A471_RS01870 or A471_RS13350 | -
9-methyl-3-hydroxy-decanoyl-ACP hydro-lyase | 9-methyl-3-hydroxy-decanoyl-ACP -> 9-methyl-trans-dec-2-enoyl-ACP + H2O | cytoplasm | 4.2.1.59 | - | -
9-methyl-trans-dec-2-enoyl-ACPNAD+ oxidoreductase (A-specific) | 9-methyl-trans-dec-2-enoyl-ACP + H+ + NADH -> 9-methyl-decanoyl-ACP + NAD+ | cytoplasm | 1.3.1.9 | A471_RS13290 or A471_RS00825 | -
9-methyl-decanoyl-ACPmalonyl-[acyl-carrier-protein] C-acyltransferase (decarboxylating) | 9-methyl-decanoyl-ACP + H+ + Malonyl-[acyl-carrier protein] -> 11-methyl-3-oxo-dodecanoyl-ACP + acyl carrier protein + CO2 | cytoplasm | 2.3.1.41 | (A471_RS14395 or A471_RS19220) and A471_RS14795 | -
11-methyl-3-oxo-dodecanoyl-ACPNADP+ oxidoreductase | 11-methyl-3-oxo-dodecanoyl-ACP + H+ + NADPH <-> 11-methyl-3-hydroxy-dodecanoyl-ACP + NADP+ | cytoplasm | 1.1.1.100 | A471_RS13180 or A471_RS14405 or A471_RS04980 or A471_RS13350 or A471_RS01870 or A471_RS09765 or A471_RS13215 or A471_RS13245 or A471_RS07730 | -
11-methyl-3-hydroxy-dodecanoyl-ACP hydro-lyase | 11-methyl-3-hydroxy-dodecanoyl-ACP -> 11-methyl-trans-dodec-2-enoyl-ACP + H2O | cytoplasm | 4.2.1.59 | - | -
11-methyl-trans-dodec-2-enoyl-ACPNAD+ oxidoreductase (A-specific) | 11-methyl-trans-dodec-2-enoyl-ACP + H+ + NADH -> 11-methyl-dodecanoyl-ACP + NAD+ | cytoplasm | 1.3.1.9 | A471_RS00825 or A471_RS13290 | -
11-methyl-dodecanoyl-ACPmalonyl-[acyl-carrier-protein] C-acyltransferase (decarboxylating) | 11-methyl-dodecanoyl-ACP + H+ + Malonyl-[acyl-carrier protein] -> 13-methyl-3-oxo-tetra-decanoyl-ACP + acyl carrier protein + CO2 | cytoplasm | 2.3.1.41 | A471_RS14795 and (A471_RS14395 or A471_RS19220) | -
13-methyl-3-oxo-tetra-decanoyl-ACPNADP+ oxidoreductase | 13-methyl-3-oxo-tetra-decanoyl-ACP + H+ + NADPH <-> 13-methyl-3-hydroxy-tetra-decanoyl-ACP + NADP+ | cytoplasm | 1.1.1.100 | A471_RS13215 or A471_RS09765 or A471_RS07730 or A471_RS13245 or A471_RS13350 or A471_RS01870 or A471_RS14405 or A471_RS04980 or A471_RS13180 | -
13-methyl-3-hydroxy-tetra-decanoyl-ACP hydro-lyase | 13-methyl-3-hydroxy-tetra-decanoyl-ACP -> 13-methyl-trans-tetra-dec-2-enoyl-ACP + H2O | cytoplasm | 4.2.1.59 | - | -
13-methyl-trans-tetra-dec-2-enoyl-ACPNAD+ oxidoreductase (A-specific) | 13-methyl-trans-tetra-dec-2-enoyl-ACP + H+ + NADH -> 13-methyl-tetra-decanoyl-ACP + NAD+ | cytoplasm | 1.3.1.9 | A471_RS00825 or A471_RS13290 | -
13-methyl-tetra-decanoyl-ACPmalonyl-[acyl-carrier-protein] C-acyltransferase (decarboxylating) | 13-methyl-tetra-decanoyl-ACP + H+ + Malonyl-[acyl-carrier protein] -> 15-methyl-3-oxo-hexa-decanoyl-ACP + acyl carrier protein + CO2 | cytoplasm | 2.3.1.41 | (A471_RS14395 or A471_RS19220) and A471_RS14795 | -
15-methyl-3-oxo-hexa-decanoyl-ACPNADP+ oxidoreductase | 15-methyl-3-oxo-hexa-decanoyl-ACP + H+ + NADPH <-> 15-methyl-3-hydroxy-hexa-decanoyl-ACP + NADP+ | cytoplasm | 1.1.1.100 | A471_RS13350 or A471_RS01870 or A471_RS07730 or A471_RS13245 or A471_RS13215 or A471_RS09765 or A471_RS13180 or A471_RS14405 or A471_RS04980 | -
15-methyl-3-hydroxy-hexa-decanoyl-ACP hydro-lyase | 15-methyl-3-hydroxy-hexa-decanoyl-ACP -> 15-methyl-trans-hexa-dec-2-enoyl-ACP + H2O | cytoplasm | 4.2.1.59 | - | -
15-methyl-trans-hexa-dec-2-enoyl-ACPNAD+ oxidoreductase (A-specific) | 15-methyl-trans-hexa-dec-2-enoyl-ACP + H+ + NADH -> 15-methyl-hexa-decanoyl-ACP + NAD+ | cytoplasm | 1.3.1.9 | A471_RS00825 or A471_RS13290 | -
4-methyl-3-oxo-hexanoyl-ACPmalonyl-[acyl-carrier-protein] C-acyltransferase (decarboxylating) | 2-methylbutanoyl-ACP,2-methylbutyryl-ACP + H+ + Malonyl-[acyl-carrier protein] -> 4-methyl-3-oxo-hexanoyl-ACP + acyl carrier protein + CO2 | cytoplasm | 2.3.1.41 | (A471_RS19220 or A471_RS14395) and A471_RS14795 | -
4-methyl-3-oxo-hexanoyl-ACPNADP+ oxidoreductase | 4-methyl-3-oxo-hexanoyl-ACP + H+ + NADPH <-> 4-methyl-3-hydroxy-hexanoyl-ACP + NADP+ | cytoplasm | 1.1.1.100 | A471_RS13180 or A471_RS14405 or A471_RS04980 or A471_RS13350 or A471_RS01870 or A471_RS13245 or A471_RS07730 or A471_RS09765 or A471_RS13215 | -
4-methyl-3-hydroxy-hexanoyl-ACP hydro-lyase | 4-methyl-3-hydroxy-hexanoyl-ACP -> 4-methyl-trans-hex-2-enoyl-ACP + H2O | cytoplasm | 4.2.1.59 | - | -
4-methyl-trans-hex-2-enoyl-ACPNAD+ oxidoreductase (A-specific) | 4-methyl-trans-hex-2-enoyl-ACP + H+ + NADH -> 4-methyl-hexanoyl-ACP + NAD+ | cytoplasm | 1.3.1.9 | A471_RS13290 or A471_RS00825 | -
4-methyl-hexanoyl-ACPmalonyl-[acyl-carrier-protein] C-acyltransferase (decarboxylating) | 4-methyl-hexanoyl-ACP + H+ + Malonyl-[acyl-carrier protein] -> 6-methyl-3-oxo-octanoyl-ACP + acyl carrier protein + CO2 | cytoplasm | 2.3.1.41 | A471_RS14795 and (A471_RS14395 or A471_RS19220) | -
6-methyl-3-oxo-octanoyl-ACPNADP+ oxidoreductase | 6-methyl-3-oxo-octanoyl-ACP + H+ + NADPH <-> 6-methyl-3-hydroxy-octanoyl-ACP + NADP+ | cytoplasm | 1.1.1.100 | A471_RS13350 or A471_RS01870 or A471_RS09765 or A471_RS13215 or A471_RS13245 or A471_RS07730 or A471_RS13180 or A471_RS14405 or A471_RS04980 | -
6-methyl-3-hydroxy-octanoyl-ACP hydro-lyase | 6-methyl-3-hydroxy-octanoyl-ACP -> 6-methyl-trans-oct-2-enoyl-ACP + H2O | cytoplasm | 4.2.1.59 | - | -
6-methyl-trans-oct-2-enoyl-ACPNAD+ oxidoreductase (A-specific) | 6-methyl-trans-oct-2-enoyl-ACP + H+ + NADH -> 6-methyl-octanoyl-ACP + NAD+ | cytoplasm | 1.3.1.9 | A471_RS13290 or A471_RS00825 | -
6-methyl-octanoyl-ACPmalonyl-[acyl-carrier-protein] C-acyltransferase (decarboxylating) | 6-methyl-octanoyl-ACP + H+ + Malonyl-[acyl-carrier protein] -> 8-methyl-3-oxo-decanoyl-ACP + acyl carrier protein + CO2 | cytoplasm | 2.3.1.41 | A471_RS14795 and (A471_RS19220 or A471_RS14395) | -
8-methyl-3-oxo-decanoyl-ACPNADP+ oxidoreductase | 8-methyl-3-oxo-decanoyl-ACP + H+ + NADPH <-> 8-methyl-3-hydroxy-decanoyl-ACP + NADP+ | cytoplasm | 1.1.1.100 | A471_RS13180 or A471_RS04980 or A471_RS14405 or A471_RS01870 or A471_RS13350 or A471_RS07730 or A471_RS13245 or A471_RS09765 or A471_RS13215 | -
8-methyl-3-hydroxy-decanoyl-ACP hydro-lyase | 8-methyl-3-hydroxy-decanoyl-ACP -> 8-methyl-trans-dec-2-enoyl-ACP + H2O | cytoplasm | 4.2.1.59 | - | -
8-methyl-trans-dec-2-enoyl-ACPNAD+ oxidoreductase (A-specific) | 8-methyl-trans-dec-2-enoyl-ACP + H+ + NADH -> 8-methyl-decanoyl-ACP + NAD+ | cytoplasm | 1.3.1.9 | A471_RS13290 or A471_RS00825 | -
8-methyl-decanoyl-ACPmalonyl-[acyl-carrier-protein] C-acyltransferase (decarboxylating) | 8-methyl-decanoyl-ACP + H+ + Malonyl-[acyl-carrier protein] -> 10-methyl-3-oxo-dodecanoyl-ACP + acyl carrier protein + CO2 | cytoplasm | 2.3.1.41 | (A471_RS19220 or A471_RS14395) and A471_RS14795 | -
10-methyl-3-oxo-dodecanoyl-ACPNADP+ oxidoreductase | 10-methyl-3-oxo-dodecanoyl-ACP + H+ + NADPH <-> 10-methyl-3-hydroxy-dodecanoyl-ACP + NADP+ | cytoplasm | 1.1.1.100 | A471_RS13180 or A471_RS14405 or A471_RS04980 or A471_RS13350 or A471_RS01870 or A471_RS09765 or A471_RS13215 or A471_RS07730 or A471_RS13245 | -
10-methyl-3-hydroxy-dodecanoyl-ACP hydro-lyase | 10-methyl-3-hydroxy-dodecanoyl-ACP -> 10-methyl-trans-dodec-2-enoyl-ACP + H2O | cytoplasm | 4.2.1.59 | - | -
10-methyl-trans-dodec-2-enoyl-ACPNAD+ oxidoreductase (A-specific) | 10-methyl-trans-dodec-2-enoyl-ACP + H+ + NADH -> 10-methyl-dodecanoyl-ACP + NAD+ | cytoplasm | 1.3.1.9 | A471_RS00825 or A471_RS13290 | -
10-methyl-dodecanoyl-ACPmalonyl-[acyl-carrier-protein] C-acyltransferase (decarboxylating) | 10-methyl-dodecanoyl-ACP + H+ + Malonyl-[acyl-carrier protein] -> 12-methyl-3-oxo-tetra-decanoyl-ACP + acyl carrier protein + CO2 | cytoplasm | 2.3.1.41 | A471_RS14795 and (A471_RS19220 or A471_RS14395) | -
12-methyl-3-oxo-tetra-decanoyl-ACPNADP+ oxidoreductase | 12-methyl-3-oxo-tetra-decanoyl-ACP + H+ + NADPH <-> 12-methyl-3-hydroxy-tetra-decanoyl-ACP + NADP+ | cytoplasm | 1.1.1.100 | A471_RS13180 or A471_RS14405 or A471_RS04980 or A471_RS13350 or A471_RS01870 or A471_RS07730 or A471_RS13245 or A471_RS13215 or A471_RS09765 | -
12-methyl-3-hydroxy-tetra-decanoyl-ACP hydro-lyase | 12-methyl-3-hydroxy-tetra-decanoyl-ACP -> 12-methyl-trans-tetra-dec-2-enoyl-ACP + H2O | cytoplasm | 4.2.1.59 | - | -
12-methyl-trans-tetra-dec-2-enoyl-ACPNAD+ oxidoreductase (A-specific) | 12-methyl-trans-tetra-dec-2-enoyl-ACP + H+ + NADH -> 12-methyl-tetra-decanoyl-ACP + NAD+ | cytoplasm | 1.3.1.9 | A471_RS13290 or A471_RS00825 | -
12-methyl-tetra-decanoyl-ACPmalonyl-[acyl-carrier-protein] C-acyltransferase (decarboxylating) | 12-methyl-tetra-decanoyl-ACP + H+ + Malonyl-[acyl-carrier protein] -> 14-methyl-3-oxo-hexa-decanoyl-ACP + acyl carrier protein + CO2 | cytoplasm | 2.3.1.41 | A471_RS14795 and (A471_RS19220 or A471_RS14395) | -
14-methyl-3-oxo-hexa-decanoyl-ACPNADP+ oxidoreductase | 14-methyl-3-oxo-hexa-decanoyl-ACP + H+ + NADPH <-> 14-methyl-3-hydroxy-hexa-decanoyl-ACP + NADP+ | cytoplasm | 1.1.1.100 | A471_RS13350 or A471_RS01870 or A471_RS13245 or A471_RS07730 or A471_RS13215 or A471_RS09765 or A471_RS13180 or A471_RS14405 or A471_RS04980 | -
14-methyl-3-hydroxy-hexa-decanoyl-ACP hydro-lyase | 14-methyl-3-hydroxy-hexa-decanoyl-ACP -> 14-methyl-trans-hexa-dec-2-enoyl-ACP + H2O | cytoplasm | 4.2.1.59 | - | -
14-methyl-trans-hexa-dec-2-enoyl-ACPNAD+ oxidoreductase (A-specific) | 14-methyl-trans-hexa-dec-2-enoyl-ACP + H+ + NADH -> 14-methyl-hexa-decanoyl-ACP + NAD+ | cytoplasm | 1.3.1.9 | A471_RS13290 or A471_RS00825 | -
enoyl-[acyl-carrier-protein] reductase (NADH) (n-C10:0) | H+ + NADH + trans-Dec-2-enoyl-[acyl-carrier protein] -> Decanoyl-ACP (n-C10:0ACP) + NAD+ | cytoplasm | 1.3.1.9 | A471_RS00825 or A471_RS13290 | -
3-oxoacyl-[acyl-carrier-protein] synthase (n-C12:0) | Decanoyl-ACP (n-C10:0ACP) + H+ + Malonyl-[acyl-carrier protein] -> 3-Oxododecanoyl-[acyl-carrier protein] + acyl carrier protein + CO2 | cytoplasm | 2.3.1.41 | ((A471_RS19220 or A471_RS14395) and A471_RS14795) or A471_RS02810 | -
3-oxoacyl-[acyl-carrier-protein] reductase (n-C12:0) | 3-Oxododecanoyl-[acyl-carrier protein] + H+ + NADPH <-> (R)-3-Hydroxydodecanoyl-[acyl-carrier protein] + NADP+ | cytoplasm | 1.1.1.100 | A471_RS13350 or A471_RS01870 or A471_RS13215 or A471_RS09765 or A471_RS13245 or A471_RS07730 or A471_RS13180 or A471_RS14405 or A471_RS04980 | -
10-methyl-trans-undec-2-enoyl-ACPNAD+ oxidoreductase (A-specific) | 10-methyl-trans-undec-2-enoyl-ACP + H+ + NADH -> 10-methyl-undecanoyl-ACP + NAD+ | cytoplasm | 1.3.1.9 | A471_RS13290 or A471_RS00825 | -
10-methyl-undecanoyl-ACPmalonyl-[acyl-carrier-protein] C-acyltransferase (decarboxylating) | 10-methyl-undecanoyl-ACP + H+ + Malonyl-[acyl-carrier protein] -> 12-methyl-3-oxo-tridecanoyl-ACP + acyl carrier protein + CO2 | cytoplasm | 2.3.1.41 | (A471_RS14395 or A471_RS19220) and A471_RS14795 | -
12-methyl-3-oxo-tridecanoyl-ACPNADP+ oxidoreductase | 12-methyl-3-oxo-tridecanoyl-ACP + H+ + NADPH <-> 12-methyl-3-hydroxy-tridecanoyl-ACP + NADP+ | cytoplasm | 1.1.1.100 | A471_RS04980 or A471_RS14405 or A471_RS13180 or A471_RS13215 or A471_RS09765 or A471_RS13245 or A471_RS07730 or A471_RS01870 or A471_RS13350 | -
enoyl-[acyl-carrier-protein] reductase (NADH) (n-C12:0) | H+ + NADH + trans-Dodec-2-enoyl-[acyl-carrier protein] -> Dodecanoyl-ACP (n-C12:0ACP) + NAD+ | cytoplasm | 1.3.1.9 | A471_RS13290 or A471_RS00825 | -
12-methyl-trans-tridec-2-enoyl-ACPNAD+ oxidoreductase (A-specific) | 12-methyl-trans-tridec-2-enoyl-ACP + H+ + NADH -> 12-methyl-tridecanoyl-ACP + NAD+ | cytoplasm | 1.3.1.9 | A471_RS00825 or A471_RS13290 | -
12-methyl-tridecanoyl-ACPmalonyl-[acyl-carrier-protein] C-acyltransferase (decarboxylating) | 12-methyl-tridecanoyl-ACP + H+ + Malonyl-[acyl-carrier protein] -> 14-methyl-3-oxo-pentadecanoyl-ACP + acyl carrier protein + CO2 | cytoplasm | 2.3.1.41 | A471_RS14795 and (A471_RS19220 or A471_RS14395) | -
14-methyl-3-oxo-pentadecanoyl-ACPNADP+ oxidoreductase | 14-methyl-3-oxo-pentadecanoyl-ACP + H+ + NADPH <-> 14-methyl-3-hydroxy-pentadecanoyl-ACP + NADP+ | cytoplasm | 1.1.1.100 | A471_RS04980 or A471_RS14405 or A471_RS13180 or A471_RS13215 or A471_RS09765 or A471_RS07730 or A471_RS13245 or A471_RS01870 or A471_RS13350 | -
enoyl-[acyl-carrier-protein] reductase (NADH) (n-C14:0) | H+ + NADH + trans-Tetradec-2-enoyl-[acyl-carrier protein] -> Myristoyl-ACP (n-C14:0ACP) + NAD+ | cytoplasm | 1.3.1.9 | A471_RS13290 or A471_RS00825 | -
3-oxoacyl-[acyl-carrier-protein] synthase (n-C16:0) | H+ + Malonyl-[acyl-carrier protein] + Myristoyl-ACP (n-C14:0ACP) -> 3-Oxohexadecanoyl-[acyl-carrier protein] + acyl carrier protein + CO2 | cytoplasm | 2.3.1.41 | (A471_RS14795 and (A471_RS19220 or A471_RS14395)) or A471_RS02810 | -
3-oxoacyl-[acyl-carrier-protein] reductase (n-C16:0) | 3-Oxohexadecanoyl-[acyl-carrier protein] + H+ + NADPH <-> R-3-hydroxypalmitoyl-[acyl-carrier protein] + NADP+ | cytoplasm | 1.1.1.100 | A471_RS07730 or A471_RS13245 or A471_RS13215 or A471_RS09765 or A471_RS13350 or A471_RS01870 or A471_RS14405 or A471_RS04980 or A471_RS13180 | -
14-methyl-trans-pentadec-2-enoyl-ACPNAD+ oxidoreductase (A-specific) | 14-methyl-trans-pentadec-2-enoyl-ACP + H+ + NADH -> 14-methyl-pentadecanoyl-ACP + NAD+ | cytoplasm | 1.3.1.9 | A471_RS00825 or A471_RS13290 | -
enoyl-[acyl-carrier-protein] reductase (NADH) (n-C16:0) | H+ + NADH + trans-Hexadec-2-enoyl-[acyl-carrier protein] -> NAD+ + Palmitoyl-ACP (n-C16:0ACP) | cytoplasm | 1.3.1.9 | A471_RS00825 or A471_RS13290 | -
3-oxoacyl-[acyl-carrier-protein] synthase (n-C18:0) | H+ + Malonyl-[acyl-carrier protein] + Palmitoyl-ACP (n-C16:0ACP) -> 3-Oxooctadecanoyl-[acyl-carrier protein] + acyl carrier protein + CO2 | cytoplasm | 2.3.1.41 | A471_RS14795 and (A471_RS19220 or A471_RS14395) | -
3-oxoacyl-[acyl-carrier-protein] reductase (n-C18:0) | 3-Oxooctadecanoyl-[acyl-carrier protein] + H+ + NADPH <-> (R)-3-Hydroxyoctadecanoyl-[acyl-carrier protein] + NADP+ | cytoplasm | 1.1.1.100 | A471_RS13215 or A471_RS09765 or A471_RS13245 or A471_RS07730 or A471_RS01870 or A471_RS13350 or A471_RS04980 or A471_RS14405 or A471_RS13180 | -
enoyl-[acyl-carrier-protein] reductase (NADH) (n-C18:0) | H+ + NADH + trans-octadec-2-enoyl-[acyl-carrier protein] -> NAD+ + Octadecanoyl-ACP (n-C18:0ACP) | cytoplasm | 1.3.1.9 | A471_RS00825 or A471_RS13290 | -
enoyl-[acyl-carrier-protein] reductase (NADH) (n-C4:0) | But-2-enoyl-[acyl-carrier protein] + H+ + NADH -> Butyryl-ACP (n-C4:0ACP) + NAD+ | cytoplasm | 1.3.1.9 | A471_RS13290 or A471_RS00825 | -
3-oxoacyl-[acyl-carrier-protein] synthase (n-C6:0) | Butyryl-ACP (n-C4:0ACP) + H+ + Malonyl-[acyl-carrier protein] -> 3-Oxohexanoyl-[acyl-carrier protein] + acyl carrier protein + CO2 | cytoplasm | 2.3.1.41 | (A471_RS14795 and (A471_RS14395 or A471_RS19220)) or A471_RS02810 | -
3-oxoacyl-[acyl-carrier-protein] reductase (n-C6:0) | 3-Oxohexanoyl-[acyl-carrier protein] + H+ + NADPH <-> (R)-3-Hydroxyhexanoyl-[acyl-carrier protein] + NADP+ | cytoplasm | 1.1.1.100 | A471_RS13180 or A471_RS14405 or A471_RS04980 or A471_RS13350 or A471_RS01870 or A471_RS13245 or A471_RS07730 or A471_RS09765 or A471_RS13215 | -
4-methyl-trans-pent-2-enoyl-ACPNAD+ oxidoreductase (A-specific) | 4-methyl-trans-pent-2-enoyl-ACP + H+ + NADH -> 4-methyl-pentanoyl-ACP + NAD+ | cytoplasm | 1.3.1.9 | A471_RS00825 or A471_RS13290 | -
4-methyl-pentanoyl-ACPmalonyl-[acyl-carrier-protein] C-acyltransferase (decarboxylating) | 4-methyl-pentanoyl-ACP + H+ + Malonyl-[acyl-carrier protein] -> 6-methyl-3-oxo-heptanoyl-ACP + acyl carrier protein + CO2 | cytoplasm | 2.3.1.41 | (A471_RS19220 or A471_RS14395) and A471_RS14795 | -
6-methyl-3-oxo-heptanoyl-ACPNADP+ oxidoreductase | 6-methyl-3-oxo-heptanoyl-ACP + H+ + NADPH <-> 6-methyl-3-hydroxy-heptanoyl-ACP + NADP+ | cytoplasm | 1.1.1.100 | A471_RS13180 or A471_RS14405 or A471_RS04980 or A471_RS13350 or A471_RS01870 or A471_RS07730 or A471_RS13245 or A471_RS09765 or A471_RS13215 | -
enoyl-[acyl-carrier-protein] reductase (NADH) (n-C6:0) | H+ + NADH + trans-Hex-2-enoyl-[acyl-carrier protein] -> Hexanoyl-ACP (n-C6:0ACP) + NAD+ | cytoplasm | 1.3.1.9 | A471_RS13290 or A471_RS00825 | -
3-oxoacyl-[acyl-carrier-protein] synthase (n-C8:0) | H+ + Hexanoyl-ACP (n-C6:0ACP) + Malonyl-[acyl-carrier protein] -> 3-Oxooctanoyl-[acyl-carrier protein] + acyl carrier protein + CO2 | cytoplasm | 2.3.1.41 | ((A471_RS19220 or A471_RS14395) and A471_RS14795) or A471_RS02810 | -
3-oxoacyl-[acyl-carrier-protein] reductase (n-C8:0) | 3-Oxooctanoyl-[acyl-carrier protein] + H+ + NADPH <-> (R)-3-Hydroxyoctanoyl-[acyl-carrier protein] + NADP+ | cytoplasm | 1.1.1.100 | A471_RS14405 or A471_RS04980 or A471_RS13180 or A471_RS07730 or A471_RS13245 or A471_RS09765 or A471_RS13215 or A471_RS13350 or A471_RS01870 | -
6-methyl-trans-hept-2-enoyl-ACPNAD+ oxidoreductase (A-specific) | 6-methyl-trans-hept-2-enoyl-ACP + H+ + NADH -> 6-methyl-heptanoyl-ACP + NAD+ | cytoplasm | 1.3.1.9 | A471_RS13290 or A471_RS00825 | -
6-methyl-heptanoyl-ACPmalonyl-[acyl-carrier-protein] C-acyltransferase (decarboxylating) | 6-methyl-heptanoyl-ACP + H+ + Malonyl-[acyl-carrier protein] -> 8-methyl-3-oxo-nonanoyl-ACP + acyl carrier protein + CO2 | cytoplasm | 2.3.1.41 | (A471_RS14395 or A471_RS19220) and A471_RS14795 | -
8-methyl-3-oxo-nonanoyl-ACPNADP+ oxidoreductase | 8-methyl-3-oxo-nonanoyl-ACP + H+ + NADPH <-> 8-methyl-3-hydroxy-nonanoyl-ACP + NADP+ | cytoplasm | 1.1.1.100 | A471_RS01870 or A471_RS13350 or A471_RS13245 or A471_RS07730 or A471_RS13215 or A471_RS09765 or A471_RS13180 or A471_RS04980 or A471_RS14405 | -
enoyl-[acyl-carrier-protein] reductase (NADH) (n-C8:0) | H+ + NADH + trans-Oct-2-enoyl-[acyl-carrier protein] -> NAD+ + Octanoyl-ACP (n-C8:0ACP) | cytoplasm | 1.3.1.9 | A471_RS00825 or A471_RS13290 | -
3-oxoacyl-[acyl-carrier-protein] synthase (n-C10:0) | H+ + Malonyl-[acyl-carrier protein] + Octanoyl-ACP (n-C8:0ACP) -> 3-Oxodecanoyl-[acyl-carrier protein] + acyl carrier protein + CO2 | cytoplasm | 2.3.1.41 | (A471_RS14795 and (A471_RS19220 or A471_RS14395)) or A471_RS02810 | -
3-oxoacyl-[acyl-carrier-protein] reductase (n-C10:0) | 3-Oxodecanoyl-[acyl-carrier protein] + H+ + NADPH <-> (R)-3-Hydroxydecanoyl-[acyl-carrier protein] + NADP+ | cytoplasm | 1.1.1.100 | A471_RS13245 or A471_RS07730 or A471_RS13215 or A471_RS09765 or A471_RS01870 or A471_RS13350 or A471_RS04980 or A471_RS14405 or A471_RS13180 | -
8-methyl-trans-non-2-enoyl-ACPNAD+ oxidoreductase (A-specific) | 8-methyl-trans-non-2-enoyl-ACP + H+ + NADH -> 8-methyl-nonanoyl-ACP + NAD+ | cytoplasm | 1.3.1.9 | A471_RS13290 or A471_RS00825 | -
8-methyl-nonanoyl-ACPmalonyl-[acyl-carrier-protein] C-acyltransferase (decarboxylating) | 8-methyl-nonanoyl-ACP + H+ + Malonyl-[acyl-carrier protein] -> 10-methyl-3-oxo-undecanoyl-ACP + acyl carrier protein + CO2 | cytoplasm | 2.3.1.41 | A471_RS14795 and (A471_RS19220 or A471_RS14395) | -
10-methyl-3-oxo-undecanoyl-ACPNADP+ oxidoreductase | 10-methyl-3-oxo-undecanoyl-ACP + H+ + NADPH <-> 10-methyl-3-hydroxy-undecanoyl-ACP + NADP+ | cytoplasm | 1.1.1.100 | A471_RS13245 or A471_RS07730 or A471_RS09765 or A471_RS13215 or A471_RS13350 or A471_RS01870 or A471_RS14405 or A471_RS04980 or A471_RS13180 | -
3-hydroxyacyl-CoA dehydratase (3-hydroxyisobutyryl-CoA) | 2-Methylprop-2-enoyl-CoA + H2O -> (S)-3-Hydroxyisobutyryl-CoA | cytoplasm | 4.2.1.17 | A471_RS15645 or A471_RS16470 or A471_RS00285 or A471_RS19300 or A471_RS13210 or A471_RS13410 or A471_RS14645 or A471_RS16540 | -
2-Methylprop-2-enoyl-CoA (2-Methylbut-2-enoyl-CoA) | 2-methylcrotonoyl-CoA(4-) + H2O <-> (2S,3S)-3-hydroxy-2-methylbutanoyl-CoA(4-) | cytoplasm | 4.2.1.17 | A471_RS16540 or A471_RS16470 or A471_RS00285 or A471_RS19300 or A471_RS13210 or A471_RS13410 or A471_RS14645 or A471_RS03370 or A471_RS15645 | -
3-hydroxyacyl-CoA dehydrogenase (2-Methylacetoacetyl-CoA) | (2S,3S)-3-hydroxy-2-methylbutanoyl-CoA(4-) + NAD+ <-> 2-methylacetoacetyl-CoA(4-) + H+ + NADH | cytoplasm | 1.1.1.35 | (A471_RS15645 or A471_RS03370) and (A471_RS19300 or A471_RS18820 or A471_RS14645 or A471_RS13375 or A471_RS00365 or A471_RS03370) | -
Fatty-Acid- Coenzyme A Ligase (Tetradecanoate) | ATP + CoA + tetradecanoate (n-C14:0) -> AMP + Diphosphate + Tetradecanoyl-CoA (n-C14:0CoA) | cytoplasm | 6.2.1.3 | A471_RS00355 or A471_RS22765 or A471_RS12050 or A471_RS02780 or A471_RS17860 or A471_RS15050 or A471_RS22955 or A471_RS10410 or A471_RS22950 or A471_RS13355 or A471_RS15045 | -
C160 Fatty Acid Activation | ATP + CoA + Hexadecanoate (n-C16:0) -> AMP + Palmitoyl-CoA (n-C16:0CoA) + Diphosphate | cytoplasm | 6.2.1.3 | A471_RS15050 or A471_RS17860 or A471_RS00355 or A471_RS22765 or A471_RS12050 or A471_RS02780 or A471_RS22950 or A471_RS15045 or A471_RS13355 or A471_RS22955 or A471_RS10410 | -
Fatty-Acid- Coenzyme A Ligase (Hexadecenoate) | ATP + CoA + Hexadecenoate (n-C16:1) <-> AMP + Hexadecenoyl-CoA (n-C16:1CoA) + Diphosphate | cytoplasm | - | A471_RS13355 or A471_RS15045 or A471_RS22950 or A471_RS10410 or A471_RS22955 or A471_RS15050 or A471_RS17860 or A471_RS12050 or A471_RS02780 or A471_RS22765 or A471_RS00355 | -
C180 Fatty Acid Activation | ATP + CoA + octadecanoate (n-C18:0) -> AMP + Diphosphate + Stearoyl-CoA (n-C18:0CoA) | cytoplasm | 6.2.1.3 | A471_RS22950 or A471_RS13355 or A471_RS15045 or A471_RS22955 or A471_RS10410 or A471_RS17860 or A471_RS15050 or A471_RS00355 or A471_RS22765 or A471_RS12050 or A471_RS02780 | -
C181 Fatty Acid Activation | ATP + CoA + octadecenoate (n-C18:1) -> AMP + Octadecenoyl-CoA (n-C18:1CoA) + Diphosphate | cytoplasm | 6.2.1.3 | A471_RS17860 or A471_RS15050 or A471_RS22765 or A471_RS00355 or A471_RS12050 or A471_RS02780 or A471_RS22950 or A471_RS13355 or A471_RS15045 or A471_RS22955 or A471_RS10410 | -
fatty-acid--CoA ligase (ANTEISO15) | ATP + CoA + Fatty acid (Anteiso-C15:0) <-> fa4coa,Anteiso-C15:0 CoA Anteisopentadecanoyl-CoA + AMP + Diphosphate | cytoplasm | 6.2.1.3 | A471_RS15050 or A471_RS17860 or A471_RS12050 or A471_RS02780 or A471_RS22765 or A471_RS00355 or A471_RS13355 or A471_RS15045 or A471_RS22950 or A471_RS10410 or A471_RS22955 | -
fatty-acid--CoA ligase (ANTEISO17) | ATP + CoA + Fatty acid (Anteiso-C17:0) <-> fa12coa,Anteiso-C17:0 CoA Anteisoheptadecanoyl-CoA + AMP + Diphosphate | cytoplasm | 6.2.1.3 | A471_RS12050 or A471_RS02780 or A471_RS22765 or A471_RS00355 or A471_RS17860 or A471_RS15050 or A471_RS10410 or A471_RS22955 or A471_RS13355 or A471_RS15045 or A471_RS22950 | -
fatty-acid--CoA ligase (ISO14) | ATP + CoA + Fatty acid (Iso-C14:0) <-> AMP + fa1coa,Iso-C14:0 CoA Isotetradecanoyl-CoA + Diphosphate | cytoplasm | 6.2.1.3 | A471_RS15050 or A471_RS17860 or A471_RS02780 or A471_RS12050 or A471_RS22765 or A471_RS00355 or A471_RS13355 or A471_RS15045 or A471_RS22950 or A471_RS10410 or A471_RS22955 | -
fatty-acid--CoA ligase (ISO15) | ATP + CoA + Fatty acid (Iso-C15:0) <-> AMP + fa3coa,Iso-C15:0 CoA Isopentadecanoyl-CoA + Diphosphate | cytoplasm | 6.2.1.3 | A471_RS10410 or A471_RS22955 or A471_RS13355 or A471_RS15045 or A471_RS22950 or A471_RS12050 or A471_RS02780 or A471_RS22765 or A471_RS00355 or A471_RS15050 or A471_RS17860 | -
fatty-acid--CoA ligase (ISO16) | ATP + CoA + Fatty acid (iso-C16:0) <-> AMP + fa6coa,Iso-C16:0 CoA Isohexadecanoyl-CoA + Diphosphate | cytoplasm | 6.2.1.3 | A471_RS12050 or A471_RS02780 or A471_RS22765 or A471_RS00355 or A471_RS17860 or A471_RS15050 or A471_RS10410 or A471_RS22955 or A471_RS13355 or A471_RS15045 or A471_RS22950 | -
fatty-acid--CoA ligase (ISO17) | ATP + CoA + Fatty acid (Iso-C17:0) <-> AMP + fa11coa, Iso-C17:0 CoA Isoheptadecanoyl-CoA + Diphosphate | cytoplasm | 6.2.1.3 | A471_RS17860 or A471_RS15050 or A471_RS22765 or A471_RS00355 or A471_RS12050 or A471_RS02780 or A471_RS22950 or A471_RS15045 or A471_RS13355 or A471_RS22955 or A471_RS10410 | -
3-hydroxyacyl-CoA dehydrogenase (acetoacetyl-CoA) | Acetoacetyl-CoA + H+ + NADH <-> (S)-3-hydroxybutanoyl-CoA(4-) + NAD+ | cytoplasm | 1.1.1.35 | (A471_RS03370 or A471_RS00365 or A471_RS18820 or A471_RS19300 or A471_RS13375 or A471_RS14645) and (A471_RS15645 or A471_RS03370) | -
3-hydroxyacyl-CoA dehydratase (3-hydroxybutanoyl-CoA) | (S)-3-hydroxybutanoyl-CoA(4-) <-> crotonoyl-CoA(4-) + H2O | cytoplasm | 4.2.1.17 | A471_RS16540 or A471_RS13210 or A471_RS13410 or A471_RS14645 or A471_RS16470 or A471_RS00285 or A471_RS19300 | -
3-hydroxyacyl-CoA dehydrogenase (3-oxohexanoyl-CoA) | 3-Oxohexanoyl-CoA + H+ + NADH <-> (S)-3-Hydroxyhexanoyl-CoA + NAD+ | cytoplasm | 1.1.1.35 | (A471_RS15645 or A471_RS03370) and (A471_RS03370 or A471_RS00365 or A471_RS19300 or A471_RS18820 or A471_RS14645 or A471_RS13375) | -
3-hydroxyacyl-CoA dehydrogenase (3-oxooctanoyl-CoA) | 3-Oxooctanoyl-CoA + H+ + NADH <-> (S)-3-Hydroxyoctanoyl-CoA + NAD+ | cytoplasm | 1.1.1.35 | (A471_RS15645 or A471_RS03370) and (A471_RS03370 or A471_RS00365 or A471_RS18820 or A471_RS19300 or A471_RS14645 or A471_RS13375) | -
3-hydroxyacyl-CoA dehydratase (3-hydroxyoctanoyl-CoA) | (S)-3-Hydroxyoctanoyl-CoA <-> H2O + trans-Oct-2-enoyl-CoA | cytoplasm | 4.2.1.17 | A471_RS16540 or A471_RS14645 or A471_RS13410 or A471_RS13210 or A471_RS19300 or A471_RS16470 or A471_RS00285 | -
acyl-CoA dehydrogenase (octanoyl-CoA), reversed | H+ + NADH + trans-Oct-2-enoyl-CoA -> NAD+ + Octanoyl-CoA (n-C8:0CoA) | cytoplasm | 1.3.8.7, 1.3.8.8 | A471_RS22760 or A471_RS03235 or A471_RS13415 | -
3-hydroxyacyl-CoA dehydrogenase (3-oxodecanoyl-CoA) | 3-Oxodecanoyl-CoA + H+ + NADH <-> (S)-3-Hydroxydecanoyl-CoA + NAD+ | cytoplasm | 1.1.1.35 | (A471_RS15645 or A471_RS03370) and (A471_RS03370 or A471_RS00365 or A471_RS18820 or A471_RS19300 or A471_RS14645 or A471_RS13375) | -
3-hydroxyacyl-CoA dehydratase (3-hydroxydecanoyl-CoA) | (S)-3-Hydroxydecanoyl-CoA <-> trans-Dec-2-enoyl-CoA + H2O | cytoplasm | 4.2.1.17 | A471_RS00285 or A471_RS16470 or A471_RS19300 or A471_RS13210 or A471_RS14645 or A471_RS13410 or A471_RS16540 | -
acyl-CoA dehydrogenase (decanoyl-CoA), reversed | trans-Dec-2-enoyl-CoA + H+ + NADH -> Decanoyl-CoA (n-C10:0CoA) + NAD+ | cytoplasm | 1.3.8.7, 1.3.8.8 | A471_RS13415 or A471_RS03235 or A471_RS22760 | -
3-hydroxyacyl-CoA dehydrogenase (3-oxododecanoyl-CoA) | 3-Oxododecanoyl-CoA + H+ + NADH <-> (S)-3-Hydroxydodecanoyl-CoA + NAD+ | cytoplasm | 1.1.1.35 | (A471_RS18820 or A471_RS19300 or A471_RS14645 or A471_RS13375 or A471_RS03370 or A471_RS00365) and (A471_RS03370 or A471_RS15645) | -
3-hydroxyacyl-CoA dehydratase (3-hydroxydodecanoyl-CoA) | (S)-3-Hydroxydodecanoyl-CoA <-> trans-Dodec-2-enoyl-CoA + H2O | cytoplasm | 4.2.1.17 | A471_RS19300 or A471_RS16470 or A471_RS00285 or A471_RS14645 or A471_RS13410 or A471_RS13210 or A471_RS16540 | -
acyl-CoA dehydrogenase (dodecanoyl-CoA), reversed | trans-Dodec-2-enoyl-CoA + H+ + NADH -> Dodecanoyl-CoA (n-C12:0CoA) + NAD+ | cytoplasm | 1.3.8.7, 1.3.8.8 | A471_RS13415 or A471_RS03235 or A471_RS22760 | -
3-hydroxyacyl-CoA dehydrogenase (3-oxotetradecanoyl-CoA) | 3-Oxotetradecanoyl-CoA + H+ + NADH <-> (S)-3-Hydroxytetradecanoyl-CoA + NAD+ | cytoplasm | 1.1.1.35 | (A471_RS15645 or A471_RS03370) and (A471_RS00365 or A471_RS03370 or A471_RS18820 or A471_RS19300 or A471_RS13375 or A471_RS14645) | -
3-hydroxyacyl-CoA dehydratase (3-hydroxytetradecanoyl-CoA) | (S)-3-Hydroxytetradecanoyl-CoA <-> H2O + trans-Tetradec-2-enoyl-CoA | cytoplasm | 4.2.1.17 | A471_RS19300 or A471_RS16470 or A471_RS00285 or A471_RS13410 or A471_RS14645 or A471_RS13210 or A471_RS16540 | -
acyl-CoA dehydrogenase (tetradecanoyl-CoA), reversed | H+ + NADH + trans-Tetradec-2-enoyl-CoA -> NAD+ + Tetradecanoyl-CoA (n-C14:0CoA) | cytoplasm | 1.3.8.7, 1.3.8.8 | A471_RS13415 or A471_RS03235 or A471_RS22760 | -
3-hydroxyacyl-CoA dehydrogenase (3-oxohexadecanoyl-CoA) | 3-oxopalmitoyl-CoA(4-) + H+ + NADH <-> (S)-3-Hydroxyhexadecanoyl-CoA + NAD+ | cytoplasm | 1.1.1.35 | (A471_RS00365 or A471_RS03370 or A471_RS19300 or A471_RS18820 or A471_RS14645 or A471_RS13375) and (A471_RS03370 or A471_RS15645) | -
3-hydroxyacyl-CoA dehydratase (3-hydroxyhexadecanoyl-CoA) | (S)-3-Hydroxyhexadecanoyl-CoA <-> H2O + trans-Hexadec-2-enoyl-CoA | cytoplasm | 4.2.1.17 | A471_RS16540 or A471_RS13210 or A471_RS13410 or A471_RS14645 or A471_RS00285 or A471_RS16470 or A471_RS19300 | -
acyl-CoA dehydrogenase (hexadecanoyl-CoA), irreversible | H+ + trans-Hexadec-2-enoyl-CoA + NADH -> NAD+ + Palmitoyl-CoA (n-C16:0CoA) | cytoplasm | 1.3.8.7, 1.3.8.8 | A471_RS22760 or A471_RS03235 or A471_RS13415 | -
3-hydroxyadipyl-CoA dehydrogenase (NADH) | (3S)-3-Hydroxyadipyl-CoA + NAD+ -> H+ + NADH + 3-Oxoadipyl-CoA | cytoplasm | 1.1.1.35 | (A471_RS03370 or A471_RS15645) and (A471_RS03370 or A471_RS00365 or A471_RS13375 or A471_RS14645 or A471_RS18820 or A471_RS19300) | -
beta-ketoacyl-ACP synthase | Acetyl-ACP + H+ + Malonyl-[acyl-carrier protein] -> acyl carrier protein + Acetoacetyl-ACP + CO2 | cytoplasm | 2.3.1.41 | ((A471_RS19220 or A471_RS14395) and A471_RS14795) or A471_RS02810 | -
3-oxoacyl-[acyl-carrier-protein] reductase (n-C4:0) | Acetoacetyl-ACP + H+ + NADPH <-> (3R)-3-Hydroxyacyl-[acyl-carrier protein] + NADP+ | cytoplasm | 1.1.1.100 | A471_RS09765 or A471_RS13215 or A471_RS07730 or A471_RS13245 or A471_RS13350 or A471_RS01870 or A471_RS14405 or A471_RS04980 or A471_RS13180 | -

Genes: A471_RS13245, A471_RS07730, A471_RS13215, A471_RS09765, A471_RS01870, A471_RS13350, A471_RS04980, A471_RS14405, A471_RS13180, A471_RS14795, A471_RS19220, A471_RS14395, A471_RS02810, A471_RS22760, A471_RS03235, A471_RS13415, A471_RS00825, A471_RS13290, A471_RS16540, A471_RS13210, A471_RS13410, A471_RS14645, A471_RS16470, A471_RS00285, A471_RS19300, A471_RS15645, A471_RS03370, A471_RS00355, A471_RS22765, A471_RS12050, A471_RS02780, A471_RS17860, A471_RS15050, A471_RS22955, A471_RS10410, A471_RS22950, A471_RS13355, A471_RS15045, A471_RS00365, A471_RS18820, A471_RS13375